# Taurine and hypotaurine metabolism - Acetivibrio thermocellus DSM 1313
KEGG pathway ctx00430
Organism: Acetivibrio thermocellus DSM 1313 (Prokaryotes > Bacteria > Clostridia > Acetivibrio)
Genes are placed on KEGG's reference pathway by orthology. The organism may not use every step.
Class: Metabolism > Metabolism of other amino acids

## Phosphate acetyltransferase-acetate kinase pathway, acetyl-CoA => acetate (module M00579, complete in this genome)
Step 1: Acetyl-CoA <=> Acetyl phosphate. Acetyl-CoA + Orthophosphate <=> CoA + Acetyl phosphate (R00230, EC 2.3.1.8). Catalysed by phosphate acetyltransferase: Clo1313_1185.
Step 2: Acetyl phosphate <=> Acetate. ATP + Acetate <=> ADP + Acetyl phosphate (R00315, EC 2.7.2.1). Catalysed by acetate kinase: Clo1313_1186.

## Modules complete in this genome
Phosphate acetyltransferase-acetate kinase pathway, acetyl-CoA => acetate (M00579)
